# Biosynthesis of cofactors - Brucella suis ATCC 23445 (part 1 of 2)
KEGG pathway bmt01240
Organism: Brucella suis ATCC 23445 (Prokaryotes > Bacteria > Alphaproteobacteria > Brucella)
Genes are placed on KEGG's reference pathway by orthology. The organism may not use every step.
Class: Pathway map

Tetrahydrofolate biosynthesis, GTP => THF (module M00126, complete in this genome):
(1) GTP => Formamidopyrimidine nucleoside triphosphate. GTP + H2O <=> Formamidopyrimidine nucleoside triphosphate (R00428, EC 3.5.4.16). Catalysed by GTP cyclohydrolase IA: folE (BSUIS_A1119).
(2) Formamidopyrimidine nucleoside triphosphate => 2,5-Diaminopyrimidine nucleoside triphosphate. Formamidopyrimidine nucleoside triphosphate + H2O <=> 2,5-Diaminopyrimidine nucleoside triphosphate + Formate (R05046, EC 3.5.4.16). Catalysed by GTP cyclohydrolase IA: folE.
(3) 2,5-Diaminopyrimidine nucleoside triphosphate <=> 2,5-Diamino-6-(5'-triphosphoryl-3',4'-trihydroxy-2'-oxopentyl)-amino-4-oxopyrimidine (R05048, EC 3.5.4.16). Catalysed by GTP cyclohydrolase IA: folE.
(4) 2,5-Diamino-6-(5'-triphosphoryl-3',4'-trihydroxy-2'-oxopentyl)-amino-4-oxopyrimidine => 7,8-Dihydroneopterin 3'-triphosphate. 7,8-Dihydroneopterin 3'-triphosphate + H2O <=> 2,5-Diamino-6-(5'-triphosphoryl-3',4'-trihydroxy-2'-oxopentyl)-amino-4-oxopyrimidine (R04639, EC 3.5.4.16). Catalysed by GTP cyclohydrolase IA: folE.
(5) 7,8-Dihydroneopterin 3'-triphosphate => Dihydroneopterin phosphate. Reaction R04638. No gene is listed for this step.
(6) Dihydroneopterin phosphate => 7,8-Dihydroneopterin. Reaction R04621. No gene is listed for this step.
- Alternative to steps 5-6: 7,8-Dihydroneopterin 3'-triphosphate => 7,8-Dihydroneopterin. 7,8-Dihydroneopterin 3'-triphosphate + 3 H2O <=> 7,8-Dihydroneopterin + 3 Orthophosphate (R04620, EC 3.1.3.1). Catalysed by alkaline phosphatase: phoA (BSUIS_A1248).
(7) 7,8-Dihydroneopterin => 6-(Hydroxymethyl)-7,8-dihydropterin. 7,8-Dihydroneopterin <=> Glycolaldehyde + 6-(Hydroxymethyl)-7,8-dihydropterin (R03504, EC 4.1.2.25). Catalysed by 7,8-dihydroneopterin aldolase/epimerase/oxygenase: folB (BSUIS_A1074).
(8) 6-(Hydroxymethyl)-7,8-dihydropterin => 6-Hydroxymethyl-7,8-dihydropterin diphosphate. ATP + 6-(Hydroxymethyl)-7,8-dihydropterin <=> AMP + 6-Hydroxymethyl-7,8-dihydropterin diphosphate (R03503, EC 2.7.6.3). Catalysed by 2-amino-4-hydroxy-6-hydroxymethyldihydropteridine diphosphokinase: folK (BSUIS_A1075).
(9) From the product of step 7: 6-(Hydroxymethyl)-7,8-dihydropterin => Dihydropteroate. 6-(Hydroxymethyl)-7,8-dihydropterin + 4-Aminobenzoate <=> Dihydropteroate + H2O (R03066, EC 2.5.1.15). Catalysed by dihydropteroate synthase: folP (BSUIS_A1073).
(10) From the product of step 8: 6-Hydroxymethyl-7,8-dihydropterin diphosphate => Dihydropteroate. 6-Hydroxymethyl-7,8-dihydropterin diphosphate + 4-Aminobenzoate <=> Diphosphate + Dihydropteroate (R03067, EC 2.5.1.15). Catalysed by dihydropteroate synthase: folP.
(11) Dihydropteroate => Dihydrofolate. ATP + Dihydropteroate + L-Glutamate <=> ADP + Orthophosphate + Dihydrofolate (R02237, EC 6.3.2.12, 6.3.2.17). Catalysed by dihydrofolate synthase / folylpolyglutamate synthase: folC (BSUIS_A1946).
(12) Dihydrofolate <=> Tetrahydrofolate. Tetrahydrofolate + NAD+ <=> Dihydrofolate + NADH + H+ (R00936, EC 1.5.1.3). Catalysed by dihydrofolate reductase: BSUIS_A1449. Alternatively: Tetrahydrofolate + NADP+ <=> Dihydrofolate + NADPH + H+ (R00939, EC 1.5.1.3). Catalysed by dihydrofolate reductase: BSUIS_A1449.

Pyrimidine ribonucleotide biosynthesis, UMP => UDP/UTP,CDP/CTP (module M00052, complete in this genome):
(1) UMP <=> UDP. ATP + UMP <=> ADP + UDP (R00158, EC 2.7.4.22). Catalysed by uridylate kinase: pyrH (BSUIS_A1207).
(2) UDP <=> UTP. ATP + UDP <=> ADP + UTP (R00156, EC 2.7.4.6). Catalysed by nucleoside-diphosphate kinase: ndk (BSUIS_A0722).
(3) UTP => CTP. ATP + UTP + Ammonia <=> ADP + Orthophosphate + CTP (R00571, EC 6.3.4.2). Catalysed by CTP synthase: pyrG (BSUIS_A1183). Alternatively: ATP + UTP + L-Glutamine + H2O <=> ADP + Orthophosphate + CTP + L-Glutamate (R00573, EC 6.3.4.2). Catalysed by CTP synthase: pyrG.
(4) CTP <=> CDP. ATP + CDP <=> ADP + CTP (R00570, EC 2.7.4.6). Catalysed by nucleoside-diphosphate kinase: ndk.

Coenzyme A biosynthesis, pantothenate => CoA (module M00120, complete in this genome):
(1) Pantothenate => D-4'-Phosphopantothenate. ATP + Pantothenate <=> ADP + D-4'-Phosphopantothenate (R03018, EC 2.7.1.33). Catalysed by type I pantothenate kinase: coaA (BSUIS_A1929).
(2) D-4'-Phosphopantothenate => (R)-4'-Phosphopantothenoyl-L-cysteine. CTP + D-4'-Phosphopantothenate + L-Cysteine <=> CMP + Diphosphate + (R)-4'-Phosphopantothenoyl-L-cysteine (R04231, EC 6.3.2.5). Catalysed by phosphopantothenoylcysteine decarboxylase / phosphopantothenate---cysteine ligase: coaBC (BSUIS_B1059).
(3) (R)-4'-Phosphopantothenoyl-L-cysteine => Pantetheine 4'-phosphate. (R)-4'-Phosphopantothenoyl-L-cysteine <=> Pantetheine 4'-phosphate + CO2 (R03269, EC 4.1.1.36). Catalysed by phosphopantothenoylcysteine decarboxylase / phosphopantothenate---cysteine ligase: coaBC.
(4) Pantetheine 4'-phosphate => Dephospho-CoA. ATP + Pantetheine 4'-phosphate <=> Diphosphate + Dephospho-CoA (R03035, EC 2.7.7.3). Catalysed by pantetheine-phosphate adenylyltransferase: coaD (BSUIS_A1142).
(5) Dephospho-CoA => CoA. ATP + Dephospho-CoA <=> ADP + CoA (R00130, EC 2.7.1.24). Catalysed by dephospho-CoA kinase: coaE (BSUIS_A1911).

Biotin biosynthesis, pimeloyl-ACP/CoA => biotin (module M00123, complete in this genome):
(1) Pimeloyl-[acyl-carrier protein] => 8-Amino-7-oxononanoate. Pimeloyl-[acyl-carrier protein] + L-Alanine <=> 8-Amino-7-oxononanoate + Acyl-carrier protein + CO2 (R10124, EC 2.3.1.47). Catalysed by 8-amino-7-oxononanoate synthase: BSUIS_B0491.
(2) New starting compound: Pimeloyl-CoA => 8-Amino-7-oxononanoate. Pimeloyl-CoA + L-Alanine <=> 8-Amino-7-oxononanoate + CoA + CO2 (R03210, EC 2.3.1.47). Catalysed by 8-amino-7-oxononanoate synthase: BSUIS_B0491.
(3) 8-Amino-7-oxononanoate => 7,8-Diaminononanoate. S-Adenosyl-L-methionine + 8-Amino-7-oxononanoate <=> S-Adenosyl-4-methylthio-2-oxobutanoate + 7,8-Diaminononanoate (R03231, EC 2.6.1.62). Catalysed by adenosylmethionine---8-amino-7-oxononanoate aminotransferase: bioA (BSUIS_B0489).
(4) 7,8-Diaminononanoate => Dethiobiotin. ATP + 7,8-Diaminononanoate + CO2 <=> ADP + Orthophosphate + Dethiobiotin (R03182, EC 6.3.3.3). Catalysed by dethiobiotin synthetase: bioD (BSUIS_B0490).
(5) Dethiobiotin => Biotin. Dethiobiotin + Sulfur donor + 2 S-Adenosyl-L-methionine + 2 e- + 2 H+ <=> Biotin + 2 L-Methionine + 2 5'-Deoxyadenosine (R01078, EC 2.8.1.6). Catalysed by biotin synthase: bioB (BSUIS_B0492).

Molybdenum cofactor biosynthesis, GTP => molybdenum cofactor (module M00880, complete in this genome):
(1) GTP => (8S)-3',8-Cyclo-7,8-dihydroguanosine 5'-triphosphate. GTP + S-Adenosyl-L-methionine + Reduced acceptor <=> (8S)-3',8-Cyclo-7,8-dihydroguanosine 5'-triphosphate + 5'-Deoxyadenosine + L-Methionine + Acceptor (R09394, EC 4.1.99.22). Catalysed by GTP 3',8-cyclase: moaA (BSUIS_A0998).
(2) (8S)-3',8-Cyclo-7,8-dihydroguanosine 5'-triphosphate => Precursor Z. (8S)-3',8-Cyclo-7,8-dihydroguanosine 5'-triphosphate + H2O <=> Precursor Z + Diphosphate (R11372, EC 4.6.1.17). Catalysed by cyclic pyranopterin monophosphate synthase: moaC (BSUIS_A1190).
(3) Precursor Z => Molybdopterin. Precursor Z + 2 Thiocarboxy-[sulfur-carrier protein] <=> Molybdopterin + 2 Sulfur-carrier protein (R09395, EC 2.8.1.12). Catalysed by molybdopterin synthase catalytic subunit: BSUIS_A0724.
(4) Molybdopterin => Adenylated molybdopterin. ATP + Molybdopterin <=> Diphosphate + Adenylated molybdopterin (R09726, EC 2.7.7.75). Catalysed by molybdopterin adenylyltransferase: BSUIS_B0495.
(5) Adenylated molybdopterin => Molybdoenzyme molybdenum cofactor. Adenylated molybdopterin + Molybdate <=> Molybdoenzyme molybdenum cofactor + AMP + H2O (R09735, EC 2.10.1.1). Catalysed by molybdopterin molybdotransferase: BSUIS_A1191.

Adenine ribonucleotide biosynthesis, IMP => ADP,ATP (module M00049, complete in this genome):
(1) IMP => N6-(1,2-Dicarboxyethyl)-AMP. GTP + IMP + L-Aspartate <=> GDP + Orthophosphate + N6-(1,2-Dicarboxyethyl)-AMP (R01135, EC 6.3.4.4). Catalysed by adenylosuccinate synthase: purA (BSUIS_B1158).
(2) N6-(1,2-Dicarboxyethyl)-AMP => AMP. N6-(1,2-Dicarboxyethyl)-AMP <=> Fumarate + AMP (R01083, EC 4.3.2.2). Catalysed by adenylosuccinate lyase: purB (BSUIS_A0887).
(3) AMP => ADP. ATP + AMP <=> 2 ADP (R00127, EC 2.7.4.3). Catalysed by adenylate kinase: BSUIS_A0757, BSUIS_A1261.
(4) ADP => ATP. ATP + NDP <=> ADP + Nucleoside triphosphate (R00331, EC 2.7.4.6). Catalysed by nucleoside-diphosphate kinase: ndk.

Lipoic acid biosynthesis, plants and bacteria, octanoyl-ACP => dihydrolipoyl-E2/H (module M00881, complete in this genome):
(1) Octanoyl-[acp] => [Lipoyl-carrier protein E2]-N6-octanoyl-L-lysine. Octanoyl-[acp] + Lipoyl-carrier protein E2 <=> [Lipoyl-carrier protein E2]-N6-octanoyl-L-lysine + Acyl-carrier protein (R12427, EC 2.3.1.181). Catalysed by lipoyl(octanoyl) transferase: lipB (BSUIS_B0586).
(2) [Lipoyl-carrier protein E2]-N6-octanoyl-L-lysine => Enzyme N6-(dihydrolipoyl)lysine. [Lipoyl-carrier protein E2]-N6-octanoyl-L-lysine + [Fe-S] cluster scaffold protein carrying a [4Fe-4S]2+ cluster + 2 S-Adenosyl-L-methionine + 2 Reduced [2Fe-2S] ferredoxin + 8 H+ <=> Enzyme N6-(dihydrolipoyl)lysine + [Fe-S] cluster scaffold protein + 2 Hydrogen sulfide + 4 Fe2+ + 2 L-Methionine + 2 5'-Deoxyadenosine + 2 Oxidized [2Fe-2S] ferredoxin (R12423, EC 2.8.1.8). Catalysed by lipoyl synthase: lipA (BSUIS_A1173).
(3) From the substrate of step 1: Octanoyl-[acp] => [Glycine cleavage system H]-N6-octanoyl-L-lysine. Octanoyl-[acp] + Glycine cleavage system H <=> [Glycine cleavage system H]-N6-octanoyl-L-lysine + Acyl-carrier protein (R12428, EC 2.3.1.181). Catalysed by lipoyl(octanoyl) transferase: lipB.
(4) [Glycine cleavage system H]-N6-octanoyl-L-lysine => Dihydrolipoylprotein. [Glycine cleavage system H]-N6-octanoyl-L-lysine + [Fe-S] cluster scaffold protein carrying a [4Fe-4S]2+ cluster + 2 S-Adenosyl-L-methionine + 2 Reduced [2Fe-2S] ferredoxin + 8 H+ <=> Dihydrolipoylprotein + [Fe-S] cluster scaffold protein + 2 Hydrogen sulfide + 4 Fe2+ + 2 L-Methionine + 2 5'-Deoxyadenosine + 2 Oxidized [2Fe-2S] ferredoxin (R12424, EC 2.8.1.8). Catalysed by lipoyl synthase: lipA.

Glutathione biosynthesis, glutamate => glutathione (module M00118, complete in this genome):
(1) L-Glutamate => gamma-L-Glutamyl-L-cysteine. ATP + L-Glutamate + L-Cysteine <=> ADP + Orthophosphate + gamma-L-Glutamyl-L-cysteine (R00894, EC 6.3.2.2). Catalysed by glutamate---cysteine ligase: BSUIS_B0755.
(2) gamma-L-Glutamyl-L-cysteine => Glutathione. ATP + gamma-L-Glutamyl-L-cysteine + Glycine <=> ADP + Orthophosphate + Glutathione (R00497, EC 6.3.2.3). Catalysed by glutathione synthase: gshB (BSUIS_A1971).

Cobalamin biosynthesis, anaerobic, uroporphyrinogen III => sirohydrochlorin => cobyrinate a,c-diamide (module M00924, partly present):
(1) Uroporphyrinogen III => Precorrin 2. 2 S-Adenosyl-L-methionine + Uroporphyrinogen III <=> 2 S-Adenosyl-L-homocysteine + Precorrin 2 (R03194, EC 2.1.1.107). Catalysed by uroporphyrin-III C-methyltransferase / precorrin-2 dehydrogenase / sirohydrochlorin ferrochelatase: cobA (BSUIS_A0180); uroporphyrin-III C-methyltransferase: cobA (BSUIS_A1347).
(2) Precorrin 2 => Sirohydrochlorin. Precorrin 2 + NAD+ <=> Sirohydrochlorin + NADH + H+ (R03947, EC 1.3.1.76). Catalysed by uroporphyrin-III C-methyltransferase / precorrin-2 dehydrogenase / sirohydrochlorin ferrochelatase: cobA.
(3) Sirohydrochlorin => Cobalt-sirohydrochlorin. Reaction R05807. No gene is listed for this step.
(4) Cobalt-sirohydrochlorin => Cobalt-factor III. Cobalt-sirohydrochlorin + S-Adenosyl-L-methionine <=> Cobalt-factor III + S-Adenosyl-L-homocysteine (R05808, EC 2.1.1.151). Catalysed by precorrin-2/cobalt-factor-2 C20-methyltransferase: cobI (BSUIS_A1338).
(5) Cobalt-factor III => Cobalt-precorrin 4. S-Adenosyl-L-methionine + Cobalt-factor III + Reduced acceptor <=> S-Adenosyl-L-homocysteine + Cobalt-precorrin 4 + Acceptor (R11580, EC 2.1.1.272). Catalysed by precorrin-3B C17-methyltransferase / cobalt-factor III methyltransferase: cobE (BSUIS_A1351); cobalt-precorrin 5A hydrolase / cobalt-factor III methyltransferase / precorrin-3B C17-methyltransferase: cobJ (BSUIS_A1339).
(6) Cobalt-precorrin 4 => Cobalt-precorrin 5A. Cobalt-precorrin 4 + S-Adenosyl-L-methionine <=> Cobalt-precorrin 5A + S-Adenosyl-L-homocysteine (R05810, EC 2.1.1.271). Catalysed by precorrin-4/cobalt-precorrin-4 C11-methyltransferase: cobM (BSUIS_A1350).
(7) Cobalt-precorrin 5A => Cobalt-precorrin 5B. Cobalt-precorrin 5A + H2O <=> Cobalt-precorrin 5B + Acetaldehyde (R07772, EC 3.7.1.12). Catalysed by cobalt-precorrin 5A hydrolase / cobalt-factor III methyltransferase / precorrin-3B C17-methyltransferase: cobJ.
(8) Cobalt-precorrin 5B => Cobalt-precorrin 6. Reaction R07773. No gene is listed for this step.
(9) Cobalt-precorrin 6 => Cobalt-dihydro-precorrin 6. Cobalt-precorrin 6 + NADH + H+ <=> Cobalt-dihydro-precorrin 6 + NAD+ (R05812, EC 1.3.1.106). Catalysed by precorrin-6A/cobalt-precorrin-6A reductase: cobK (BSUIS_A1349).
(10) Cobalt-dihydro-precorrin 6 => Cobalt-precorrin 7. Cobalt-dihydro-precorrin 6 + S-Adenosyl-L-methionine <=> Cobalt-precorrin 7 + S-Adenosyl-L-homocysteine + CO2 (R07774, EC 2.1.1.196). Catalysed by precorrin-6B C5,15-methyltransferase / cobalt-precorrin-6B C5,C15-methyltransferase: cbiE (BSUIS_A1335).
(11) Cobalt-precorrin 7 => Cobalt-precorrin 8. Cobalt-precorrin 7 + S-Adenosyl-L-methionine <=> Cobalt-precorrin 8 + S-Adenosyl-L-homocysteine (R07775, EC 2.1.1.289). Catalysed by precorrin-6B C5,15-methyltransferase / cobalt-precorrin-6B C5,C15-methyltransferase: cbiE.
(12) Cobalt-precorrin 8 <=> Cobyrinate (R05814, EC 5.4.99.60). Catalysed by precorrin-8X/cobalt-precorrin-8 methylmutase: cobH (BSUIS_A1337).
(13) Cobyrinate => Cob(II)yrinate a,c diamide. Cobyrinate + 2 L-Glutamine + 2 ATP + 2 H2O <=> Cob(II)yrinate a,c diamide + 2 L-Glutamate + 2 ADP + 2 Orthophosphate (R05815, EC 6.3.5.11). Catalysed by cobyrinic acid a,c-diamide synthase: cobB (BSUIS_A1346).

Heme biosynthesis, plants and bacteria, glutamate => heme (module M00121, partly present):
(1) L-Glutamate => L-Glutamyl-tRNA(Glu). tRNA(Glu) + L-Glutamate + ATP <=> L-Glutamyl-tRNA(Glu) + Diphosphate + AMP (R05578, EC 6.1.1.17). Catalysed by glutamyl-tRNA synthetase: gltX (BSUIS_A1059), gltX (BSUIS_A1195).
(2) L-Glutamyl-tRNA(Glu) => (S)-4-Amino-5-oxopentanoate. Reaction R04109. No gene is listed for this step.
(3) (S)-4-Amino-5-oxopentanoate => 5-Aminolevulinate. 5-Aminolevulinate <=> (S)-4-Amino-5-oxopentanoate (R02272, EC 5.4.3.8). Catalysed by glutamate-1-semialdehyde 2,1-aminomutase: BSUIS_B0434, BSUIS_B1103.
(4) 5-Aminolevulinate => Porphobilinogen. 2 5-Aminolevulinate <=> Porphobilinogen + 2 H2O (R00036, EC 4.2.1.24). Catalysed by porphobilinogen synthase: hemB (BSUIS_A0792).
(5) Porphobilinogen => Hydroxymethylbilane. 4 Porphobilinogen + H2O <=> Hydroxymethylbilane + 4 Ammonia (R00084, EC 2.5.1.61). Catalysed by hydroxymethylbilane synthase: hemC (BSUIS_A1727).
(6) Hydroxymethylbilane => Uroporphyrinogen III. Hydroxymethylbilane <=> Uroporphyrinogen III + H2O (R03165, EC 4.2.1.75). Catalysed by uroporphyrinogen-III synthase: BSUIS_A1726.
(7) Uroporphyrinogen III => Coproporphyrinogen III. Uroporphyrinogen III <=> Coproporphyrinogen III + 4 CO2 (R03197, EC 4.1.1.37). Catalysed by uroporphyrinogen decarboxylase: hemE (BSUIS_A1907).
(8) Coproporphyrinogen III => Protoporphyrinogen IX. Coproporphyrinogen III + Oxygen <=> Protoporphyrinogen IX + 2 CO2 + 2 H2O (R03220, EC 1.3.3.3). Catalysed by coproporphyrinogen III oxidase: BSUIS_A1608. Alternatively: Coproporphyrinogen III + 2 S-Adenosyl-L-methionine <=> Protoporphyrinogen IX + 2 CO2 + 2 L-Methionine + 2 5'-Deoxyadenosine (R06895, EC 1.3.98.3). Catalysed by oxygen-independent coproporphyrinogen III oxidase: hemN (BSUIS_A0683), hemN (BSUIS_B1429).
(9) Protoporphyrinogen IX => Protoporphyrin. Protoporphyrinogen IX + 3 Acceptor <=> Protoporphyrin + 3 Reduced acceptor (R12605, EC 1.3.99.-). Catalysed by protoporphyrinogen IX oxidase: BSUIS_A1906.
(10) Protoporphyrin => Heme. Protoporphyrin + Fe2+ <=> Heme + 2 H+ (R00310, EC 4.98.1.1). Catalysed by protoporphyrin/coproporphyrin ferrochelatase: hemH (BSUIS_B0081).

Cobalamin biosynthesis, aerobic, uroporphyrinogen III => precorrin 2 => cobyrinate a,c-diamide (module M00925, partly present):
(1) Uroporphyrinogen III => Precorrin 2. Reaction R03194 (cobA), as in step 1 of module M00924.
(2) Precorrin 2 => Precorrin 3A. S-Adenosyl-L-methionine + Precorrin 2 <=> S-Adenosyl-L-homocysteine + Precorrin 3A + H+ (R03948, EC 2.1.1.130). Catalysed by precorrin-2/cobalt-factor-2 C20-methyltransferase: cobI.
(3) Precorrin 3A => Precorrin 3B. Precorrin 3A + Oxygen + NADH + H+ <=> Precorrin 3B + NAD+ + H2O (R05217, EC 1.14.13.83). Catalysed by precorrin-3B synthase: cobG (BSUIS_A1336).
(4) Precorrin 3B => Precorrin 4. S-Adenosyl-L-methionine + Precorrin 3B <=> S-Adenosyl-L-homocysteine + Precorrin 4 (R05180, EC 2.1.1.131). Catalysed by precorrin-3B C17-methyltransferase / cobalt-factor III methyltransferase: cobE; cobalt-precorrin 5A hydrolase / cobalt-factor III methyltransferase / precorrin-3B C17-methyltransferase: cobJ.
(5) Precorrin 4 => Precorrin 5. S-Adenosyl-L-methionine + Precorrin 4 <=> S-Adenosyl-L-homocysteine + Precorrin 5 (R05181, EC 2.1.1.133). Catalysed by precorrin-4/cobalt-precorrin-4 C11-methyltransferase: cobM.
(6) Precorrin 5 => Precorrin 6X. Reaction R05219. No gene is listed for this step.
(7) Precorrin 6X => Precorrin 6Y. Precorrin 6Y + NADP+ <=> Precorrin 6X + NADPH + H+ (R05150, EC 1.3.1.54). Catalysed by precorrin-6A/cobalt-precorrin-6A reductase: cobK.
(8) Precorrin 6Y => Precorrin 8X. 2 S-Adenosyl-L-methionine + Precorrin 6Y <=> 2 S-Adenosyl-L-homocysteine + Precorrin 8X + CO2 (R05149, EC 2.1.1.132). Catalysed by precorrin-6B C5,15-methyltransferase / cobalt-precorrin-6B C5,C15-methyltransferase: cbiE.
(9) Precorrin 8X <=> Hydrogenobyrinate (R05177, EC 5.4.99.61). Catalysed by precorrin-8X/cobalt-precorrin-8 methylmutase: cobH.
(10) Hydrogenobyrinate => Hydrogenobyrinate a,c diamide. Hydrogenobyrinate + 2 L-Glutamine + 2 ATP + 2 H2O <=> Hydrogenobyrinate a,c diamide + 2 Orthophosphate + 2 L-Glutamate + 2 ADP (R05224, EC 6.3.5.9). Catalysed by cobyrinic acid a,c-diamide synthase: cobB.
(11) Hydrogenobyrinate a,c diamide => Cob(II)yrinate a,c diamide. Hydrogenobyrinate a,c diamide + Cobalt ion + ATP + H2O <=> Cob(II)yrinate a,c diamide + Orthophosphate + ADP + H+ (R05227, EC 6.6.1.2). Catalysed by cobaltochelatase CobN: cobN (BSUIS_A1356); cobaltochelatase CobS: cobS (BSUIS_A1863); cobaltochelatase CobT: cobT (BSUIS_A1862).

Cobalamin biosynthesis, cobyrinate a,c-diamide => cobalamin (module M00122, partly present):
(1) Cob(II)yrinate a,c diamide => Adenosyl cobyrinate a,c diamide. 2 ATP + 2 Cob(II)yrinate a,c diamide + [Reduced NADPH---hemoprotein reductase] <=> 2 Triphosphate + 2 Adenosyl cobyrinate a,c diamide + [Oxidized NADPH---hemoprotein reductase] (R12184, EC 2.5.1.17). Catalysed by cob(I)alamin adenosyltransferase: BSUIS_A1815; cob(I)alamin adenosyltransferase: cobO (BSUIS_A1355).
(2) Adenosyl cobyrinate a,c diamide => Adenosyl cobyrinate hexaamide. Adenosyl cobyrinate a,c diamide + 4 L-Glutamine + 4 ATP + 4 H2O <=> Adenosyl cobyrinate hexaamide + 4 L-Glutamate + 4 Orthophosphate + 4 ADP (R05225, EC 6.3.5.10). Catalysed by adenosylcobyric acid synthase: cobQ (BSUIS_A1362).
(3) Adenosyl cobyrinate hexaamide => Adenosyl cobinamide. ATP + Adenosyl cobyrinate hexaamide + (R)-1-Aminopropan-2-ol <=> ADP + Orthophosphate + Adenosyl cobinamide (R07302, EC 6.3.1.10). Catalysed by cobalamin biosynthesis protein CobC: cobC (BSUIS_A1345); adenosylcobinamide-phosphate synthase: cobD (BSUIS_A1344).
(4) Adenosyl cobinamide => Adenosyl cobinamide phosphate. Adenosyl cobinamide + ATP <=> Adenosyl cobinamide phosphate + ADP (R05221, EC 2.7.1.156). Catalysed by adenosylcobinamide kinase / adenosylcobinamide-phosphate guanylyltransferase: cobP (BSUIS_A1358). Alternatively: Adenosyl cobinamide + GTP <=> Adenosyl cobinamide phosphate + GDP (R06558, EC 2.7.1.156). Catalysed by adenosylcobinamide kinase / adenosylcobinamide-phosphate guanylyltransferase: cobP.
- Alternative to steps 3-4: Adenosyl cobyrinate hexaamide => Adenosyl cobinamide phosphate. Adenosyl cobyrinate hexaamide + D-1-Aminopropan-2-ol O-phosphate + ATP <=> Adenosyl cobinamide phosphate + ADP + Orthophosphate (R06529, EC 6.3.1.10). Catalysed by cobalamin biosynthesis protein CobC: cobC; adenosylcobinamide-phosphate synthase: cobD.
(5) Adenosyl cobinamide phosphate => Adenosine-GDP-cobinamide. Adenosyl cobinamide phosphate + GTP <=> Adenosine-GDP-cobinamide + Diphosphate (R05222, EC 2.7.7.62). Catalysed by adenosylcobinamide kinase / adenosylcobinamide-phosphate guanylyltransferase: cobP.
(6) New starting compound: Dimethylbenzimidazole => N1-(5-Phospho-alpha-D-ribosyl)-5,6-dimethylbenzimidazole. Nicotinate D-ribonucleotide + Dimethylbenzimidazole <=> Nicotinate + N1-(5-Phospho-alpha-D-ribosyl)-5,6-dimethylbenzimidazole + H+ (R04148, EC 2.4.2.21). Catalysed by nicotinate-nucleotide--dimethylbenzimidazole phosphoribosyltransferase: cobU (BSUIS_A0905).
(7) N1-(5-Phospho-alpha-D-ribosyl)-5,6-dimethylbenzimidazole => alpha-Ribazole. Reaction R04594. No gene is listed for this step.
(8) Adenosine-GDP-cobinamide + alpha-Ribazole => Cobamide coenzyme. Cobamide coenzyme + GMP <=> Adenosine-GDP-cobinamide + alpha-Ribazole (R05223, EC 2.7.8.26). Catalysed by adenosylcobinamide-GDP ribazoletransferase: cobV (BSUIS_A0904).

Riboflavin biosynthesis, plants and bacteria, GTP => riboflavin/FMN/FAD (module M00125, partly present):
(1) GTP => 2,5-Diamino-6-(5-phospho-D-ribosylamino)pyrimidin-4(3H)-one. GTP + 4 H2O <=> Formate + 2,5-Diamino-6-(5-phospho-D-ribosylamino)pyrimidin-4(3H)-one + 2 Orthophosphate (R00425, EC 3.5.4.25). Catalysed by 3,4-dihydroxy 2-butanone 4-phosphate synthase / GTP cyclohydrolase II: ribB (BSUIS_A0455).
(2) 2,5-Diamino-6-(5-phospho-D-ribosylamino)pyrimidin-4(3H)-one => 5-Amino-6-(5'-phosphoribosylamino)uracil. 2,5-Diamino-6-(5-phospho-D-ribosylamino)pyrimidin-4(3H)-one + H2O <=> 5-Amino-6-(5'-phosphoribosylamino)uracil + Ammonia (R03459, EC 3.5.4.26). Catalysed by diaminohydroxyphosphoribosylaminopyrimidine deaminase / 5-amino-6-(5-phosphoribosylamino)uracil reductase: ribD (BSUIS_A0801).
(3) 5-Amino-6-(5'-phosphoribosylamino)uracil => 5-Amino-6-(5'-phospho-D-ribitylamino)uracil. 5-Amino-6-(5'-phospho-D-ribitylamino)uracil + NADP+ <=> 5-Amino-6-(5'-phosphoribosylamino)uracil + NADPH + H+ (R03458, EC 1.1.1.193). Catalysed by diaminohydroxyphosphoribosylaminopyrimidine deaminase / 5-amino-6-(5-phosphoribosylamino)uracil reductase: ribD.
(4) 5-Amino-6-(5'-phospho-D-ribitylamino)uracil => 5-Amino-6-(1-D-ribitylamino)uracil. Reaction R07280. No gene is listed for this step.
